D-Glutamine and D-glutamate metabolism in Clostridium sp. CAG:1013
Subsystem of 1262769.0 (lanl/friendlyNets), a genome-scale metabolic model of Clostridium sp. CAG:1013. It holds 3 reactions and 3 genes.
The model file names no subsystems; reactions are grouped by the subsystem or pathway that their identifiers have in BiGG, VMH, KEGG or MetaCyc, so a group may be only a fragment of its pathway.

- UDP-MurNAc + ATP + L-Alanine → UDP-N-acetylmuramoyl-L-alanine + ADP + Phosphate + H+ in the cytosol. UDP-N-acetylmuramate:L-alanine ligase (ADP-forming) (EC 6.3.2.8), encoded by CCX38057.1.
- D-Glutamate + ATP + UDP-N-acetylmuramoyl-L-alanine → ADP + Phosphate + H+ + UDP-N-acetylmuramoyl-L-alanyl-D-glutamate in the cytosol. UDP-N-acetylmuramoyl-L-alanine:D-glutamate ligase(ADP-forming) (EC 6.3.2.9), encoded by CCX38361.1.
- L-Glutamate ⇌ D-Glutamate in the cytosol. glutamate racemase (EC 5.1.1.3), encoded by CCX37101.1.